Cardiolipin Biosynthesis CL(14:0/a-15:0/17:0/a-25:0) (SMP0221585)

Organism: Homo sapiens
Category: Metabolite Pathway / Metabolic

Description:
Cardiolipin (CL) is an important component of the inner mitochondrial membrane where it constitutes about 20% of the total lipid composition. It is essential for the optimal function of numerous enzymes that are involved in mitochondrial energy metabolism (Wikipedia). Cardiolipin biosynthesis occurs mainly in the mitochondria, but there also exists an alternative synthesis route for CDP-diacylglycerol that takes place in the endoplasmic reticulum. This second route may supplement this pathway. All membrane-localized enzymes are coloured dark green in the image. First, dihydroxyacetone phosphate (or glycerone phosphate) from glycolysis is used by the cytosolic enzyme glycerol-3-phosphate dehydrogenase [NAD(+)] to synthesize sn-glycerol 3-phosphate. Second, the mitochondrial outer membrane enzyme glycerol-3-phosphate acyltransferase esterifies an acyl-group to the sn-1 position of sn-glycerol 3-phosphate to form 1-acyl-sn-glycerol 3-phosphate (lysophosphatidic acid or LPA). Third, the enzyme 1-acyl-sn-glycerol-3-phosphate acyltransferase converts LPA into phosphatidic acid (PA or 1,2-diacyl-sn-glycerol 3-phosphate) by esterifying an acyl-group to the sn-2 position of the glycerol backbone. PA is then transferred to the inner mitochondrial membrane to continue cardiolipin synthesis. Fourth, magnesium-dependent phosphatidate cytidylyltransferase catalyzes the conversion of PA into CDP-diacylglycerol. Fifth, CDP-diacylglycerol--glycerol-3-phosphate 3-phosphatidyltransferase synthesizes phosphatidylglycerophosphate (PGP). Sixth, phosphatidylglycerophosphatase and protein-tyrosine phosphatase dephosphorylates PGP to form phosphatidylglycerol (PG). Last, cardiolipin synthase catalyzes the synthesis of cardiolipin by transferring a phosphatidyl group from a second CDP-diacylglycerol to PG. It requires a divalent metal cation cofactor.

Proteins:
Glycerol-3-phosphate dehydrogenase [NAD(+)], cytoplasmic (GPD1, P21695); 1-Acyl-sn-glycerol-3-phosphate acyltransferase epsilon (AGPAT5, Q9NUQ2); Phosphatidate cytidylyltransferase 2 (CDS2, O95674); CDP-diacylglycerol--glycerol-3-phosphate 3-phosphatidyltransferase, mitochondrial (PGS1, Q32NB8); Phosphatidylglycerophosphatase and protein-tyrosine phosphatase 1 (PTPMT1, Q8WUK0); Cardiolipin synthase (CRLS1, Q9UJA2); Glycerol-3-phosphate acyltransferase

Genes in the diagram:
GPAM

Metabolites:
CDP-DG(14:0/18:1(9Z)); Coenzyme A; Cytidine monophosphate; Cytidine triphosphate; Dihydroxyacetone phosphate; Glycerol 3-phosphate; Hydrogen Ion; LysoPA(14:0/0:0); NAD; NADH; Oleoyl-CoA; PA(14:0/18:1(9Z)); PG(16:0/16:0); PGP(14:0/18:1(9Z)); Phosphate; Pyrophosphate; Tetradecanoyl-CoA ; Water

Reactions among these elements:
1. Dihydroxyacetone phosphate + NADH => Glycerol 3-phosphate + NAD; catalyst: Glycerol-3-phosphate dehydrogenase [NAD(+)], cytoplasmic (GPD1)
2. CDP-DG(14:0/18:1(9Z)) + Glycerol 3-phosphate => PGP(14:0/18:1(9Z)) + Cytidine monophosphate; catalyst: CDP-diacylglycerol--glycerol-3-phosphate 3-phosphatidyltransferase, mitochondrial
3. Tetradecanoyl-CoA  + Glycerol 3-phosphate => Coenzyme A + LysoPA(14:0/0:0); catalyst: Glycerol-3-phosphate acyltransferase (GPAM), glycerol-3-phosphate acyltransferase
4. LysoPA(14:0/0:0) + Oleoyl-CoA => Coenzyme A + PA(14:0/18:1(9Z)); catalyst: 1-Acyl-sn-glycerol-3-phosphate acyltransferase epsilon

References:
PMID 16678169, PMID 21173190, PMID 22409430, PMID 16460752, PMID 24549054, PMID 7772607, PMID 14702039, PMID 17974005